Sphingolipid metabolism in Homo sapiens
Subsystem of blankName (saracardoso/Metabolic_Models), a genome-scale metabolic model of Homo sapiens. It holds 120 reactions and 134 genes.

reaction | equation | compartment | EC | gene rule | PMID
MAR00738 | H+ + palmitoyl-CoA + serine -> 3-dehydrosphinganine + CO2 + CoA | cytosol | 2.3.1.50 | SPTLC1 and SPTLC2 and SPTLC3 | 17023427, 9363775, 17331073, 11242114, 10722674, 12704216, 1317856
MAR00741 | 3-dehydrosphinganine + H+ + NADPH -> NADP+ + sphinganine | cytosol | 1.1.1.102 | KDSR | 15328338, 1317856
MAR00744 | ATP + sphinganine -> ADP + H+ + sphinganine-1-phosphate | cytosol | 2.7.1.91 | SPHK2 or DBP or SPHK1 | 10947957, 10751414, 10802064, 11410609, 2061324 Closed in the default model.
MAR00746 | H2O + sphinganine-1-phosphate -> Pi + sphinganine | cytosol | 3.1.3.4 | PLPP1 or LPIN2 or LPIN3 or LPIN1 or PLPP2 or PLPP3 | 12411432, 12815058, 7575445 Closed in the default model.
MAR00750 | sphinganine + acyl-CoA pool -> CoA + dihydroceramide pool + H+ | cytosol | 2.3.1.24 | CERS4 or CERS5 or CERS2 or CERS3 or CERS6 or CERS1 | 16793762, 16100120, 18165233, 1317856, 9655376 Closed in the default model.
MAR00753 | dihydroceramide pool + H2O <-> sphinganine + fatty acid pool | cytosol | 3.5.1.23 | ACER3 or ASAH1 or ACER1 or ACER2 or ASAH2 | 12133002, 4475632, 5810070
MAR00754 | dihydroceramide pool + H+ + NADPH + O2 -> ceramide pool + 2 H2O + NADP+ | cytosol | 1.14.-.- | DEGS1 or DEGS2 | 11937514, 9188692, 16137923, 9312549, 9677340, 8449895, 10880336, 10722759, 11937514, 8449895, 11937514, 10722759, 11937514, 8449895, 10880336, 10722759, 10880336 Closed in the default model.
MAR00736 | ceramide pool + PC-LD pool -> 1,2-diacylglycerol-LD-PC pool + SM pool | cytosol | 2.7.8.27 | SGMS2 or SGMS1 | 17449912, 14685263, 19233134, 4339164, 4817756, 17982138
MAR00795 | H2O + SM pool -> ceramide pool + H+ + phosphocholine | cytosol | 3.1.4.12 | SMPD3 or SMPD2 or SMPD4 or SMPD1 or ENPP7 | 10823942, 12885774, 37279 Closed in the default model.
MAR00758 | ceramide pool + CoA + H+ -> sphingosine + acyl-CoA pool | cytosol | 2.3.1.24 | CERS4 or CERS5 or CERS2 or CERS3 or CERS6 or CERS1 | 17713573, 1317856, 9655376
MAR00773 | ATP + sphingosine -> ADP + H+ + sphingosine-1-phosphate | cytosol | 2.7.1.91 | SPHK2 or DBP or SPHK1 | 10947957, 10751414, 10802064, 11410609, 2061324 Closed in the default model.
MAR00775 | H2O + sphingosine-1-phosphate -> Pi + sphingosine | cytosol | 3.1.3.4 | PLPP1 or LPIN2 or LPIN3 or LPIN1 or PLPP2 or PLPP3 | 9705349 Closed in the default model.
MAR00779 | sphingosine-1-phosphate -> ethanolamine-phosphate + hexadecenal | cytosol | 4.1.2.27 | SGPL1 | 18558101, 11018465, 2061324, 5432798
MAR00748 | ethanolamine-phosphate + hexadecanal -> sphinganine-1-phosphate | cytosol | 4.1.2.27 | SGPL1 | 8558101, 11018465, 2061324, 5432798
MAR00781 | H+ + hexadecenal + NADPH -> hexadecanal + NADP+ | cytosol | 1.3.1.27 | - | -
MAR00760 | ATP + ceramide pool -> ADP + ceramide-1P pool + H+ | cytosol | 2.7.1.138 | CERK | 11956206
MAR00767 | ceramide-1P pool + H2O -> ceramide pool + Pi | cytosol | 3.1.3.4 | PLPP1 or LPIN2 or PLPPR2 or PLPPR4 or PLPPR3 or LPIN3 or LPIN1 or PLPP2 or PLPP5 or PLPP3 or PLPP4 | 8403799
MAR00761 | ceramide pool + UDP-glucose -> glucosylceramide pool + H+ + UDP | cytosol | 2.4.1.80 | UGCG | 10856719 Closed in the default model.
MAR00762 | glucosylceramide pool + H2O -> ceramide pool + glucose | cytosol | 3.2.1.45 | GBA2 or GBA1 or GBA3 | 12133002, 4475632, 5810070 Closed in the default model.
MAR12040: Ceramide Diffusion | ceramide pool [extracellular] <-> ceramide pool [cytosol] | several | - | - | -
MAR08245 | H2O + SM pool -> sphingosylphosphorylcholine + fatty acid pool | cytosol | - | - | - Closed in the default model.
MAR08246 | H2O + sphingosylphosphorylcholine -> H+ + phosphocholine + sphingosine | cytosol | 3.1.4.12 | SMPD3 or SMPD2 or SMPD4 or SMPD1 or ENPP7 | - Closed in the default model.
MAR08219 | dihydroceramide pool + NADP+ -> ceramide pool + H+ + NADPH | cytosol | - | DEGS1 or DEGS2 | - Closed in the default model.
MAR08220 | dihydroceramide pool + FAD -> ceramide pool + FADH2 | cytosol | - | DEGS1 or DEGS2 | - Closed in the default model.
MAR03238: RE2675C | dihydroceramide pool + H+ + NADH + O2 -> ceramide pool + 2 H2O + NAD+ | cytosol | - | - | 10722759, 10880336, 11937514, 8449895
MAR00763 | CDP-choline + ceramide pool -> CMP + H+ + SM pool | endoplasmic reticulum | 2.7.8.3 | - | 10856719, 13610834 Closed in the default model.
MAR00783 | H2O + sphingosine-1-phosphate -> Pi + sphingosine | extracellular | 3.1.3.4 | PLPP1 or PLPP2 or PLPP3 | 9705349 Closed in the default model.
MAR08147 | glucosylceramide pool + UDP-galactose -> H+ + LacCer pool + UDP | Golgi apparatus | 2.4.1.- | B3GNT3 | - Closed in the default model.
MAR08148 | LacCer pool + UDP-galactose -> globotriaosylceramide + H+ + UDP | Golgi apparatus | 2.4.1.228 | A4GALT | -
MAR08149 | globotriaosylceramide + UDP-N-acetyl-D-galactosamine -> globoside + H+ + UDP | Golgi apparatus | 2.4.1.79 | B3GALNT1 | -
MAR08150 | globoside + UDP-galactose -> galactosylgloboside + H+ + UDP | Golgi apparatus | 2.4.1.- | B3GALT5 | -
MAR08151 | galactosylgloboside + UDP-N-acetylglucosamine -> glcnac-gal-globoside + H+ + UDP | Golgi apparatus | 2.4.1.- | B3GNT3 | - Closed in the default model.
MAR08152 | glcnac-gal-globoside + UDP-galactose -> gal-glcnac-gal-globoside + H+ + UDP | Golgi apparatus | 2.4.1.- | B3GNT3 | - Closed in the default model.
MAR08155 | CMP-N-acetylneuraminate + galactosylgloboside -> CMP + H+ + sialyl-galactosylgloboside | Golgi apparatus | 2.4.99.4 | ST3GAL1 or ST3GAL4 or ST3GAL2 | -
MAR08156 | CMP-N-acetylneuraminate + sialyl-galactosylgloboside -> CMP + H+ + sialyl(1,3)-sialyl(2,6)-galactosylgloboside | Golgi apparatus | 2.4.99.- | ST6GALNAC2 | - Closed in the default model.
MAR08159 | CMP-N-acetylneuraminate + sialyl-galactosylgloboside -> CMP + H+ + sialyl(2,3)-sialyl(2,6)-galactosylgloboside | Golgi apparatus | 2.4.99.- | ST6GALNAC2 | - Closed in the default model.
MAR08162 | CMP-N-acetylneuraminate + sialyl-galactosylgloboside -> CMP + disialylgalactosylgloboside + H+ | Golgi apparatus | 2.4.99.8 | ST8SIA1 | -
MAR08221 | galactosylgloboside + GDP-L-fucose -> fucosyl-galactosylgloboside + GDP + H+ | Golgi apparatus | 2.4.1.69 | FUT1 or FUT2 | - Closed in the default model.
MAR08194 | globoside + N-acetylgalactosamine -> beta-GalNAc-globoside + H2O | Golgi apparatus | 2.4.1.- | B3GNT3 | - Closed in the default model.
MAR08198 | globoside + UDP-N-acetyl-D-galactosamine -> alpha-GalNAc-globoside + H+ + UDP | Golgi apparatus | 2.4.1.88 | GBGT1 | - Closed in the default model.
MAR08249 | globotriaosylceramide + UDP-galactose -> galthcrm heparan sulfate + H+ + UDP | Golgi apparatus | 2.4.1.- | B3GNT3 | - Closed in the default model.
MAR08250 | galthcrm heparan sulfate + UDP-galactose -> galgalthcrm heparan sulfate + H+ + UDP | Golgi apparatus | 2.4.1.- | B3GNT3 | - Closed in the default model.
MAR08251 | galgalthcrm heparan sulfate + UDP-galactose -> galgalgalthcrm heparan sulfate + H+ + UDP | Golgi apparatus | 2.4.1.- | B3GNT3 | - Closed in the default model.
MAR08165 | LacCer pool + UDP-N-acetyl-D-galactosamine -> GA2 + H+ + UDP | Golgi apparatus | 2.4.1.92 | B4GALNT1 | - Closed in the default model.
MAR08166 | GA2 + UDP-galactose -> GA1 + H+ + UDP | Golgi apparatus | 2.4.1.62 | B3GALT4 | -
MAR08167 | CMP-N-acetylneuraminate + GA1 -> CMP + GM1b + H+ | Golgi apparatus | 2.4.99.4 | ST3GAL1 or ST3GAL4 or ST3GAL2 | -
MAR08168 | CMP-N-acetylneuraminate + GM1b -> CMP + GD1alpha + H+ | Golgi apparatus | 2.4.99.-, 2.4.99.7 | ST6GALNAC5 or ST6GALNAC4 or ST6GALNAC6 or ST6GALNAC3 | - Closed in the default model.
MAR08169 | CMP-N-acetylneuraminate + GD1alpha -> CMP + GT1aalpha + H+ | Golgi apparatus | 2.4.99.- | ST6GALNAC2 | - Closed in the default model.
MAR08170 | CMP-N-acetylneuraminate + GT1aalpha -> CMP + GQ1balpha + H+ | Golgi apparatus | 2.4.99.- | ST6GALNAC2 | - Closed in the default model.
MAR08171 | CMP-N-acetylneuraminate + GM1b -> CMP + GD1c + H+ | Golgi apparatus | 2.4.99.- | ST8SIA5 | 9199191
MAR08172 | CMP-N-acetylneuraminate + GA2 -> CMP + GM2alpha + H+ | Golgi apparatus | 2.4.99.- | ST6GALNAC2 | -
MAR08173 | GM2alpha + UDP-galactose -> GM1alpha + H+ + UDP | Golgi apparatus | 2.4.1.- | B3GNT3 | -
MAR08174 | CMP-N-acetylneuraminate + GM1alpha -> CMP + GD1beta + H+ | Golgi apparatus | 2.4.99.- | ST6GALNAC2 | -
MAR08184 | CMP-N-acetylneuraminate + LacCer pool -> CMP + GM3 + H+ | Golgi apparatus | 2.4.99.9 | ST3GAL5 | -
MAR08179 | CMP-N-acetylneuraminate + GM3 -> CMP + GD3 + H+ | Golgi apparatus | - | ST8SIA1 | -
MAR08180 | CMP-N-acetylneuraminate + GD3 -> CMP + GT3 + H+ | Golgi apparatus | 2.4.99.- | ST8SIA5 | 9199191
MAR08192 | GT3 + UDP-N-acetyl-D-galactosamine -> GT2 + H+ + UDP | Golgi apparatus | 2.4.1.92 | B4GALNT1 | - Closed in the default model.
MAR08187 | GT2 + UDP-galactose -> GT1c + H+ + UDP | Golgi apparatus | 2.4.1.62 | B3GALT4 | - Closed in the default model.
MAR08176 | CMP-N-acetylneuraminate + GT1c -> CMP + GQ1c + H+ | Golgi apparatus | 2.4.99.- | ST6GALNAC2 | - Closed in the default model.
MAR08177 | CMP-N-acetylneuraminate + GQ1c -> CMP + GP1c + H+ | Golgi apparatus | 2.4.99.- | ST8SIA5 | 1606358 Closed in the default model.
MAR08183 | CMP-N-acetylneuraminate + GQ1c -> CMP + GP1calpha + H+ | Golgi apparatus | 2.4.99.- | ST8SIA5 | - Closed in the default model.
MAR08228 | acetyl-CoA + GT3 -> 9-O-acetylated-GT3 + CoA | Golgi apparatus | - | SLC33A1 | -
MAR08191 | GD3 + UDP-N-acetyl-D-galactosamine -> GD2 + H+ + UDP | Golgi apparatus | 2.4.1.92 | B4GALNT1 | - Closed in the default model.
MAR08186 | GD2 + UDP-galactose -> GD1b + H+ + UDP | Golgi apparatus | 2.4.1.62 | B3GALT4 | - Closed in the default model.
MAR08189 | CMP-N-acetylneuraminate + GD1b -> CMP + GT1b + H+ | Golgi apparatus | 2.4.99.4 | ST3GAL1 or ST3GAL4 or ST3GAL2 | - Closed in the default model.
MAR08178 | CMP-N-acetylneuraminate + GT1b -> CMP + GQ1balpha + H+ | Golgi apparatus | 2.4.99.- | ST6GALNAC6 | - Closed in the default model.
MAR08181 | CMP-N-acetylneuraminate + GT1b -> CMP + GQ1b + H+ | Golgi apparatus | 2.4.99.- | ST8SIA5 | 9199191 Closed in the default model.
MAR08226 | acetyl-CoA + GD3 -> 9-O-acetylated-GD3 + CoA | Golgi apparatus | - | SLC33A1 | -
MAR08190 | GM3 + UDP-N-acetyl-D-galactosamine -> GM2 + H+ + UDP | Golgi apparatus | 2.4.1.92 | B4GALNT1 | - Closed in the default model.
MAR08185 | GM2 + UDP-galactose -> GM1 + H+ + UDP | Golgi apparatus | 2.4.1.62 | B3GALT4 | - Closed in the default model.
MAR08188 | CMP-N-acetylneuraminate + GM1 -> CMP + GD1a + H+ | Golgi apparatus | 2.4.99.4 | ST3GAL1 or ST3GAL4 or ST3GAL2 | - Closed in the default model.
MAR08175 | CMP-N-acetylneuraminate + GD1a -> CMP + GT1aalpha + H+ | Golgi apparatus | 2.4.99.- | ST6GALNAC6 | - Closed in the default model.
MAR08182 | CMP-N-acetylneuraminate + GD1a -> CMP + GT1a + H+ | Golgi apparatus | 2.4.99.- | ST8SIA5 | 9199191 Closed in the default model.
MAR08197 | beta-GalNAc-globoside + H+ + UDP -> globoside + UDP-N-acetyl-D-galactosamine | lysosome | - | - | - Closed in the default model.
MAR08201 | alpha-GalNAc-globoside + H+ + UDP -> globoside + UDP-N-acetyl-D-galactosamine | lysosome | 3.2.1.49 | NAGA | - Closed in the default model.
MAR00786 | H2O + LacCer pool -> galactose + glucosylceramide pool | lysosome | 3.2.1.23 | LCT and GLB1L and GLB1 and TMPPE | -
MAR08206 | D-galactosyl-N-acylsphingosine + PAPS -> H+ + PAP + sulfatide galactocerebroside | Golgi apparatus | 2.8.2.11 | GAL3ST1 | - Closed in the default model.
MAR08209 | H2O + sulfatide galactocerebroside -> D-galactosyl-N-acylsphingosine + H+ + sulfate | lysosome | - | ARSA | - Closed in the default model.
MAR08210 | D-galactosyl-N-acylsphingosine + H2O -> ceramide pool + galactose | lysosome | 3.2.1.46 | GALC | -
MAR08211 | ceramide pool + H2O -> sphingosine + fatty acid pool | lysosome | - | ASAH1 | -
MAR08212 | digalactosylceramide + PAPS -> digalactosylceramidesulfate + H+ + PAP | Golgi apparatus | 2.8.2.11 | GAL3ST1 | - Closed in the default model.
MAR08217 | digalactosylceramide + H2O -> D-galactosyl-N-acylsphingosine + galactose | lysosome | 3.2.1.22 | GLA | - Closed in the default model.
MAR08224 | acetyl-CoA + GD3 -> 9-O-acetylated-GD3 + CoA | cytosol | - | SLC33A1 | -
MAR08227 | acetyl-CoA + GT3 -> 9-O-acetylated-GT3 + CoA | cytosol | - | SLC33A1 | -
MAR08233 | H2O + sphinganine-1-phosphate -> Pi + sphinganine | endoplasmic reticulum | 3.1.3.- | SGPP1 | - Closed in the default model.
MAR08235 | H2O + sphingosine-1-phosphate -> Pi + sphingosine | endoplasmic reticulum | 3.1.3.- | SGPP1 | - Closed in the default model.
MAR08238 | H2O + sphingosine-1-phosphate -> ethanolamine-phosphate + H+ + palmitate | endoplasmic reticulum | 4.1.2.27 | SGPL1 | -
MAR08248 | ceramide pool + UDP-glucose -> glucosylceramide pool + H+ + UDP | endoplasmic reticulum | 2.4.1.80 | UGCG | - Closed in the default model.
MAR00765 | glucosylceramide pool + UDP-galactose -> H+ + LacCer pool + UDP | endoplasmic reticulum | 2.4.1.- | GLT8D1 or B4GALT7 or PIGV or PIGB or POMGNT1 or B4GALT1 or UGGT2 or GALNTL5 or GALNT7 or B4GALT2 or A4GNT or B4GALT6 or PIGZ or GLT8D2 or B4GALT4 or GCNT7 or STT3A or UGGT1 or B4GALNT3 or PIGM or OGT or GBGT1 or B3GNT7 or B4GALT5 or B4GALT3 or B3GALT2 or B3GALNT2 or POGLUT1 or STT3B or B4GALNT2 or MGAT5B or B3GNT2 or B3GALT1 or FUT9 or POFUT3 or QTGAL or B3GNT4 or B3GNT5 or B3GNT8 or B3GNT3 or FUT7 or B4GALNT4 or B3GALT5 or B3GLCT or ALG1L1P or FUT4 or POFUT4 or B3GNT6 or GLT6D1 or MGAT4D or B3GNT9 or ALG1L2 | 10856719 Closed in the default model.
MAR01351: Beta-1, 4 N-Acetylgalactosaminyltransferase | UDP-N-acetyl-D-galactosamine + Galactosyl Glucosyl Ceramide -> GA2 + H+ + UDP | Golgi apparatus | 2.4.1.92 | B4GALNT1 | 1601877, 8702839
MAR12036: Beta-Galactosidase, Lysosomal | H2O + Ganglioside Gm1 -> galactose + GM2 | lysosome | - | CTSA or GALNS or GLB1 or GM2A or PSAP or NEU1 | - Closed in the default model.
MAR12061: Hexosaminidase A, Lysosomal | GM2 + H2O -> GM3 + N-acetylgalactosamine | lysosome | - | HEXB and GM2A and HEXA | -
MAR12065: Sialidase, Lysosomal (Neu1) | GM3 + H2O -> N-acetylneuraminate + Galactosyl Glucosyl Ceramide | lysosome | - | CTSA and GALNS and GLB1 and NEU1 | -
MAR12037: Beta-Galactosidase, Lysosomal | H2O + GA1 -> galactose + GA2 | lysosome | - | CTSA or GALNS or GLB1 or GM2A or PSAP or NEU1 | -
MAR12064: Hexosaminidase A;Lysosomal Or Hexosaminidase B;Lysosomal | H2O + GA2 -> N-acetylgalactosamine + Galactosyl Glucosyl Ceramide | lysosome | - | (HEXB and GM2A and HEXA) or (HEXB and GM2A) | -
MAR12038: Beta-Galactosidase, Lysosomal | H2O + GD1b -> galactose + GD2 | lysosome | - | GLB1 | -
MAR12062: Hexosaminidase A, Lysosomal | H2O + GD2 -> N-acetylgalactosamine + GD3 | lysosome | - | HEXB and HEXA | -
MAR12053: Alpha-Galactosidase, Lysosomal | globotriaosylceramide + H2O -> galactose + Galactosyl Glucosyl Ceramide | lysosome | - | GLA and PSAP | -
MAR12066: Sialidase, Cytosol (Neu2) | GD1a + H2O -> N-acetylneuraminate + Ganglioside Gm1 | cytosol | - | NEU2 | - Closed in the default model.
MAR12068: Sialidase, Cytosol (Neu2) | H2O + Ganglioside Gm1 -> GA1 + N-acetylneuraminate | cytosol | - | NEU2 | -
MAR12067: Sialidase, Cytosol (Neu2) | GD1b + H2O -> N-acetylneuraminate + Ganglioside Gm1 | cytosol | - | NEU2 | -
MAR12069: Sialidase, Plasma Membrane (Neu3) | GD1c + H2O -> N-acetylneuraminate + GM1b | extracellular | - | - | -
MAR12078: Sialidase, Plasma Membrane (Neu3) | H2O + GM1b -> N-acetylneuraminate + GA1 | extracellular | - | NEU3 | -
MAR12071: Sialidase, Plasma Membrane (Neu3) | H2O + GD1a -> N-acetylneuraminate + Ganglioside Gm1 | extracellular | - | NEU3 | - Closed in the default model.
MAR12075: Sialidase, Plasma Membrane (Neu3) | GQ1b + H2O -> N-acetylneuraminate + GT1b | extracellular | - | NEU3 | - Closed in the default model.
MAR12073: Sialidase, Plasma Membrane (Neu3) | H2O + GT1b -> N-acetylneuraminate + GD1b | extracellular | - | NEU3 | - Closed in the default model.
MAR12072: Sialidase, Plasma Membrane (Neu3) | H2O + GD1b -> N-acetylneuraminate + Ganglioside Gm1 | extracellular | - | NEU3 | - Closed in the default model.
MAR12076: Sialidase, Plasma Membrane (Neu3) | H2O + GD2 -> GM2 + N-acetylneuraminate | extracellular | - | NEU3 | - Closed in the default model.
MAR12063: Hexosaminidase A, Plasma Membrane | H2O + GM2 -> N-acetylgalactosamine + GM3 | extracellular | - | HEXB and GM2A and HEXA | -
MAR12070: Sialidase, Plasma Membrane (Neu3) | H2O + GM3 -> N-acetylneuraminate + Galactosyl Glucosyl Ceramide | extracellular | - | NEU3 | - Closed in the default model.
MAR12035: Beta-Galactosidase, Plasma Membrane | H2O + Galactosyl Glucosyl Ceramide -> galactose + glucosylceramide pool | extracellular | - | GLB1 | -
MAR00766 | galactose + glucosylceramide pool -> H2O + LacCer pool | extracellular | 3.2.1.23 | LCT or GLB1L or GLB1 | 12133002, 4475632, 5810070 Closed in the default model.
MAR12050: Beta-Glucosidase, Plasma Membrane (Gba2) | glucosylceramide pool + H2O -> glucose + ceramide pool | extracellular | - | GBA2 | - Closed in the default model.
MAR12079: Sphingomyelin Synthase 2 | PC-LD pool + ceramide pool -> SM pool + 1,2-diacylglycerol-LD-PC pool | extracellular | - | SGMS2 | - Closed in the default model.
MAR12087: Alpha-N-Acetylneuraminate Alpha-2, 8-Sialyltransferase | GM3 + CMP-N-acetylneuraminate -> CMP + H+ + GD3 | extracellular | - | ST8SIA4 | - Closed in the default model.
MAR12074: Sialidase, Plasma Membrane (Neu3) | H2O + GD3 -> N-acetylneuraminate + GM3 | extracellular | - | NEU3 | - Closed in the default model.
MAR00735 | ceramide pool + PC-LD pool -> SM pool + 1,2-diacylglycerol-LD-PC pool | Golgi apparatus | 2.7.8.27 | SGMS2 or SGMS1 | 17449912, 14976195, 14685263, 4339164, 4817756 Closed in the default model.
MAR08242 | H2O + SM pool -> ceramide pool + H+ + phosphocholine | Golgi apparatus | 3.1.4.12 | SMPD3 | - Closed in the default model.
MAR12080: Sphingomyelin Synthase | ceramide pool + PC-LD pool -> SM pool + 1,2-diacylglycerol-LD-PC pool | nucleus | - | - | - Closed in the default model.
MAR12086: Neutral Sphingomyelinase | H2O + SM pool -> H+ + ceramide pool + phosphocholine | nucleus | - | SMPD3 | - Closed in the default model.